The Consensus Genome-Scale Metabolic Model of Yeast (hongzhonglu/digital_cell_course): Porphyrin and chlorophyll metabolism
Organism: Saccharomyces cerevisiae S288C
12 reactions and 15 genes.

- H+ + L-glycine + succinyl-CoA -> 5-aminolevulinate + carbon dioxide + coenzyme A in the mitochondrion. 5-aminolevulinate synthase (EC 2.3.1.37), encoded by HEM1 [YDR232W]. KEGG R00830; MetaNetX MNXR95695.
- 2 5-aminolevulinate -> H+ + 2 H2O + porphobilinogen in the cytoplasm. porphobilinogen synthase (EC 4.2.1.24), encoded by HEM2 [YGL040C]. KEGG R00036; MetaNetX MNXR103095.
- H2O + 4 porphobilinogen -> 4 ammonium + preuroporphyrinogen in the cytoplasm. hydroxymethylbilane synthase (EC 2.5.1.61), encoded by HEM3 [YDL205C]. KEGG R00084; MetaNetX MNXR100658.
- preuroporphyrinogen -> H2O + uroporphyrinogen III in the cytoplasm. uroporphyrinogen-III synthase (EC 4.2.1.75), encoded by HEM4 [YOR278W]. KEGG R03165; MetaNetX MNXR105139.
- 4 H+ + uroporphyrinogen III -> 4 carbon dioxide + coproporphyrinogen III in the cytoplasm. uroporphyrinogen decarboxylase (uroporphyrinogen III) (EC 4.1.1.37), encoded by HEM12 [YDR047W]. KEGG R03197; MetaNetX MNXR105140.
- coproporphyrinogen III + 2 H+ + oxygen -> 2 carbon dioxide + 2 H2O + protoporphyrinogen in the cytoplasm. coproporphyrinogen oxidase (O2 required) (EC 1.3.3.3), encoded by HEM13 [YDR044W]. KEGG R03220; MetaNetX MNXR96880.
- 3 oxygen + 2 protoporphyrinogen -> 6 H2O + 2 protoporphyrin in the mitochondrion. protoporphyrinogen oxidase (EC 1.3.3.4), encoded by HEM14 [YER014W]. KEGG R03222; MetaNetX MNXR103132.
- iron(2+) + protoporphyrin -> ferroheme b + 2 H+ in the mitochondrion. ferrochelatase (EC 4.99.1.1), encoded by HEM15 [YOR176W]. KEGG R00310; MetaNetX MNXR99471.
- farnesyl diphosphate + ferroheme b + H2O -> diphosphate + heme o in the mitochondrion. Heme O synthase (EC 2.5.1.-), encoded by COX10 [YPL172C]. PMID 11788607. KEGG R07411; MetaNetX MNXR100596.
- heme o + NADH + oxygen -> H2O + heme a + NAD in the mitochondrion. heme O monooxygenase (EC 1.18.1.6), encoded by COX15 [YER141W] or (ARH1 [YDR376W] and YAH1 [YPL252C]). PMID 11788607. MetaNetX MNXR100595.
- Cytochrome c <-> ferroheme b + Apocytochrome c in the mitochondrion. Cytochrome c apocytochrome-c-lyase (EC 4.4.1.17, 4.4.1.-), encoded by CYC3 [YAL039C] or CYT2 [YKL087C]. KEGG R02480; MetaNetX MNXR138510. added after new annotation (PR #142) | MetaNetX ID curated (PR #220)
- NADPH [cytoplasm] + 2 iron(3+) [vacuole] <-> H+ [cytoplasm] + 2 iron(2+) [cytoplasm] + NADP(+) [cytoplasm]. Fe(II):NADP+ oxidoreductase (EC 1.16.1.7), encoded by FRE6 [YLL051C]. KEGG R09541; MetaNetX MNXR112960. added after new annotation (PR #142)

Genes: HEM1, HEM13, HEM15, COX15, ARH1, YAH1, COX10, HEM3, HEM2, HEM14, HEM12, HEM4, CYC3, CYT2, FRE6